Polaromonas sp. JS666 (ModelSEED/ProjectNotebooks): Glycolysis / Gluconeogenesis
Organism: Polaromonas sp. JS666
17 reactions and 35 genes.
The model file names no subsystems; reactions are grouped by the subsystem or pathway that their identifiers have in BiGG, VMH, KEGG or MetaCyc, so a group may be only a fragment of its pathway.

1. alpha-D-Glucose 1-phosphate 1,6-phosphomutase, EC 5.4.2.2, 5.4.2.5
   Glucose-1-phosphate <=> D-glucose-6-phosphate  (cytosol)
   Genes: GAP

2. alpha-D-Glucose 6-phosphate ketol-isomerase, EC 5.1.3.15, 5.3.1.9
   D-glucose-6-phosphate <=> beta-D-Glucose 6-phosphate  (cytosol)
   Genes: peg_1156

3. beta-D-Glucose 6-phosphate ketol-isomerase, EC 5.3.1.9
   beta-D-Glucose 6-phosphate <=> D-fructose-6-phosphate  (cytosol)
   Genes: peg_1156

4. D-Glyceraldehyde-3-phosphate:NAD+ oxidoreductase(phosphorylating), EC 1.2.1.12, 1.2.1.59
   NAD + Glyceraldehyde3-phosphate + Phosphate <=> NADH + 1,3-Bisphospho-D-glycerate  (cytosol)
   Genes: peg_5057

5. ATP:3-phospho-D-glycerate 1-phosphotransferase, EC 2.7.2.3
   H+ + 3-Phosphoglycerate + ATP <=> 1,3-Bisphospho-D-glycerate + ADP  (cytosol)
   Genes: peg_5263

6. Ethanol:NAD+ oxidoreductase, EC 1.1.1.1, 1.1.1.71
   NAD + Ethanol <=> H+ + NADH + Acetaldehyde  (cytosol)
   Genes: peg_124 or peg_4870 or peg_3199 or peg_1265 or peg_349 or peg_5197 or peg_853

7. Acetaldehyde:NAD+ oxidoreductase, EC 1.2.1.3, 1.2.1.5
   NAD + H2O + Acetaldehyde => 2 H+ + NADH + Acetate  (cytosol)
   Genes: peg_1653 or peg_1122 or peg_4925 or peg_789 or peg_5195 or peg_3623 or peg_5095

8. Acetate:CoA ligase (AMP-forming), EC 6.2.1.1
   H+ + CoA + ATP + Acetate <=> PPi + Acetyl-CoA + AMP  (cytosol)
   Genes: peg_183 or peg_1299 or peg_3172 or peg_2556

9. acetyl-CoA:enzyme N6-(dihydrolipoyl)lysine S-acetyltransferase, EC 2.3.1.12
   Dihydrolipoamide + Acetyl-CoA <=> CoA + S-Acetyldihydrolipoamide  (cytosol)
   Genes: peg_3169 or peg_389

10. 2-(alpha-Hydroxyethyl)thiamine diphosphate:lipoamide, EC 1.2.4.1
   Lipoamide + 2-Hydroxyethyl-ThPP <=> TPP + S-Acetyldihydrolipoamide  (cytosol)
   Genes: peg_390 or peg_1505

11. pyruvate:thiamin diphosphate acetaldehydetransferase, EC 1.2.4.1, 2.2.1.6, 4.1.1.1
   H+ + Pyruvate + TPP => CO2 + 2-Hydroxyethyl-ThPP  (cytosol)
   Genes: peg_3759 or peg_390 or peg_1505 or peg_3758

12. GTP:oxaloacetate carboxy-lyase (transphosphorylating), EC 4.1.1.32
   H+ + Oxaloacetate + GTP => CO2 + Phosphoenolpyruvate + GDP  (cytosol)
   Genes: peg_603

13. ATP:pyruvate O2-phosphotransferase, EC 2.7.1.40
   Pyruvate + ATP <=> Phosphoenolpyruvate + ADP  (cytosol)
   Genes: peg_5264

14. 2-Phospho-D-glycerate hydro-lyase, EC 4.2.1.11
   2-Phospho-D-glycerate <=> H2O + Phosphoenolpyruvate  (cytosol)
   Genes: peg_4778

15. D-Glyceraldehyde-3-phosphate ketol-isomerase, EC 5.3.1.1
   Glyceraldehyde3-phosphate <=> Glycerone-phosphate  (cytosol)
   Genes: peg_1198

16. 2-Phospho-D-glycerate 2,3-phosphomutase, EC 5.4.2.1, 5.4.2.11, 5.4.2.12
   2-Phospho-D-glycerate <=> 3-Phosphoglycerate  (cytosol)
   Genes: peg_3047 or peg_4157

17. alpha-D-Glucose 1-epimerase, EC 5.1.3.3
   D-Glucose <=> beta-D-Glucose  (cytosol)
   Genes: peg_596

Genes: GAP, peg_5057, peg_3169, peg_389, peg_124, peg_4870, peg_3199, peg_1265, peg_349, peg_5197, peg_853, peg_603, peg_1653, peg_1122, peg_4925, peg_789, peg_5195, peg_3623, peg_5095, peg_1198, peg_5264, peg_183, peg_1299, peg_3172, peg_2556, peg_390, peg_1505, peg_1156, peg_4778, peg_3759, peg_3758, peg_5263, peg_3047, peg_4157, peg_596